Path2Models BMID000000140445: Riboflavin metabolism
Organism: Puniceispirillum marinum (strain IMCC1322)
11 reactions and 17 genes.
The model assigns no subsystems; reactions are grouped by the KEGG pathway of their KEGG reaction, so a group may be only a fragment of its pathway. Arrows are two-way because the pipeline did not curate directions.

1. ATP:FMN adenylyltransferase (MNXR55426_i), EC 2.7.7.2
   H(+) + ATP + flavin mononucleotide ⇌ diphosphate(3-) + FAD  (intracellular)
   Genes: SAR116_1145 or MetaCyc_GI1I_678_MONOMER

2. GTP 7,8-8,9-dihydrolase (diphosphate-forming) (MNXR2835_i), EC 3.5.4.25
   3 H2O + GTP ⇌ 2 H(+) + diphosphate(3-) + formate + 2,5-diamino-4-hydroxy-6-(5-phosphonatoribosylamino)pyrimidine(3-)  (intracellular)
   Genes: SAR116_0165 or SAR116_1657 or MetaCyc_GI1I_170_MONOMER or MetaCyc_GI1I_1679_MONOMER

3. 2,5-Diamino-6-hydroxy-4-(5-phosphoribosylamino)-pyrimidine 2-aminohydrolase (MNXR1583_i), EC 3.5.4.26
   H(+) + H2O + 2,5-diamino-4-hydroxy-6-(5-phosphonatoribosylamino)pyrimidine(3-) ⇌ NH4(+) + 5-amino-6-(5-phospho-D-ribosylamino)uracil  (intracellular)
   Genes: SAR116_0163 or MetaCyc_GI1I_168_MONOMER

4. 5-amino-6-(5-phosphoribitylamino)uracil:NADP+ 1'-oxidoreductase (MNXR745_i), EC 1.1.1.193
   H(+) + 5-amino-6-(5-phospho-D-ribosylamino)uracil + NADPH ⇌ 5-amino-6-(5-phospho-D-ribitylamino)uracil + NADP(+)  (intracellular)
   Genes: SAR116_0163 or MetaCyc_GI1I_168_MONOMER

5. R07280 (MNXR4352_i), EC 3.1.3.-
   5-amino-6-(D-ribitylamino)uracil + phosphate ⇌ 5-amino-6-(5-phospho-D-ribitylamino)uracil + H2O  (intracellular)

6. FMNH2:NADP+ oxidoreductase (MNXR55424_i), EC 1.5.1.-, 1.5.1.29, 1.5.1.38, 1.5.1.39
   2 H(+) + flavin mononucleotide + NADPH ⇌ FMNH2 + NADP(+)  (intracellular)
   Genes: MetaCyc_GI1I_1234_MONOMER

7. D-ribulose 5-phosphate formate-lyase (L-3,4-dihydroxybutan-2-one 4-phosphate-forming) (MNXR55201_i), EC 4.1.99.12
   H(+) + 1-deoxy-L-glycero-tetrulose 4-phosphate + formate ⇌ D-ribulose 5-phosphate(2-)  (intracellular)
   Genes: SAR116_0165 or MetaCyc_GI1I_170_MONOMER

8. ATP:riboflavin 5'-phosphotransferase (MNXR55877_i), EC 2.7.1.26
   H(+) + flavin mononucleotide + ADP ⇌ riboflavin + ATP  (intracellular)
   Genes: SAR116_1145 or MetaCyc_GI1I_553_MONOMER or MetaCyc_GI1I_1160_MONOMER or MetaCyc_GI1I_1619_MONOMER

9. 6,7-Dimethyl-8-(1-D-ribityl)lumazine:6,7-dimethyl-8-(1-D-ribityl)lumazine 2,3-butanediyltransferase (MNXR4584_i), EC 2.5.1.9
   H(+) + riboflavin + 5-amino-6-(D-ribitylamino)uracil ⇌ H(+) + 2 6,7-dimethyl-8-(1-D-ribityl)lumazine  (intracellular)
   Genes: SAR116_0164 or MetaCyc_GI1I_169_MONOMER or MetaCyc_GI1I_171_MONOMER or MetaCyc_GI1I_314_MONOMER

10. 5-amino-6-(D-ribitylamino)uracil butanedionetransferase (MNXR55878_i), EC 2.5.1.78, 2.5.1.9
   H(+) + 6,7-dimethyl-8-(1-D-ribityl)lumazine + 2 H2O + phosphate ⇌ H(+) + 1-deoxy-L-glycero-tetrulose 4-phosphate + 5-amino-6-(D-ribitylamino)uracil  (intracellular)
   Genes: SAR116_0166 or MetaCyc_GI1I_171_MONOMER

11. CTP:riboflavin 5'-phosphotransferase (MNXR57281_i), EC 2.7.1.161
   H(+) + CDP + flavin mononucleotide ⇌ riboflavin + CTP(3-)  (intracellular)
   Genes: SAR116_1145

Genes: SAR116_0165, MetaCyc_GI1I_170_MONOMER, SAR116_1145, MetaCyc_GI1I_678_MONOMER, MetaCyc_GI1I_553_MONOMER, MetaCyc_GI1I_1160_MONOMER, MetaCyc_GI1I_1619_MONOMER, SAR116_1657, MetaCyc_GI1I_1679_MONOMER, SAR116_0163, MetaCyc_GI1I_168_MONOMER, SAR116_0166, MetaCyc_GI1I_171_MONOMER, SAR116_0164, MetaCyc_GI1I_169_MONOMER, MetaCyc_GI1I_314_MONOMER, MetaCyc_GI1I_1234_MONOMER